One subsystem of Model Exported from COBRA Toolbox (emilpaulitz/PCM), a genome-scale metabolic model of an organism or community that the file does not name: 22 reactions and 48 genes.

1. 1-deoxy-D-xylulose-5-phosphate_isomeroreductase, EC 1.1.1.267
   NADP+ + 2-C-Methyl-D-erythritol_4-phosphate ⇌ NADPH + H+, proton + 1-Deoxy-D-xylulose_5-phosphate  (chloroplast)
   Genes: LOC110879810 or LOC110941574

2. geranylgeranyl reductase, EC 1.3.1.83
   3 NADPH + 3 H+, proton + Geranylgeranyl_diphosphate → 3 NADP+ + [PR010401] Phytyl_diphosphate  (chloroplast)
   Genes: LOC110873825 or LOC110941795 or lcl_NC_035437.2_prot_XP_022039152.1_3431

3. isopentenyl-diphosphate:ferredoxin oxidoreductase, EC 1.17.7.4
   2 H+, proton + 2 Reduced ferredoxin + [PR0101] 1-Hydroxy-2-methyl-2-butenyl_4-diphosphate → H2O, water + [PR0101] Isopentenyl_diphosphate + 2 Oxidized ferredoxin  (chloroplast)
   Genes: LOC110872284 or LOC110904982 or LOC110916217 or LOC110916573

4. acetyl-CoA:acetoacetyl-CoA C-acetyltransferase (thioester-hydrolysing, carboxymethyl-forming), EC 2.3.3.10
   H2O, water + [FA0705] CoA 2:0 [Acetyl coenzyme A] + Acetoacetyl-CoA → CoA + (S)-3-Hydroxy-3-methylglutaryl-CoA  (chloroplast)
   Genes: Potri.003G120300 or Potri.001G111700 or Potri.003G120400
   Note: Evidence and GPR from Uniprot or BRENDA

5. (R)-mevalonate:NADP+ oxidoreductase (CoA acylating), EC 1.1.1.34
   2 NADP+ + CoA + 2 H+, proton + (R)-Mevalonate ⇌ 2 NADPH + (S)-3-Hydroxy-3-methylglutaryl-CoA  (chloroplast)
   Genes: LOC110872304
   Note: Imported from aragem model, gpr from Uniprot

6. isopentenyl-diphosphate Delta3-Delta2-isomerase, EC 5.3.3.2
   [PR0101] Isopentenyl_diphosphate ⇌ Dimethylallyl_diphosphate  (chloroplast)
   Genes: LOC110878570 or lcl_NC_035441.2_prot_XP_021982603.1_2453 or lcl_NC_035446.2_prot_XP_022033582.1_614

7. dimethylallyltranstransferase_d0, EC 2.5.1.1
   [PR0101] Isopentenyl_diphosphate + Dimethylallyl_diphosphate → Diphosphate, Pyrophosphate + Geranyl_diphosphate  (chloroplast)
   Genes: LOC110941772

8. 2-C-methyl-D-erythritol 4-phosphate cytidylyltransferase, EC 2.7.7.60
   Cytidine triphosphate + H+, proton + 2-C-Methyl-D-erythritol_4-phosphate ⇌ Diphosphate, Pyrophosphate + 4-Cytidine_5-diphospho-2-C-methyl-D-erythritol  (chloroplast)
   Genes: LOC110877935 or lcl_NC_035435.2_prot_XP_021981854.1_1307

9. geranylgeranyl pyrophosphate synthetase d0, EC 2.5.1.29
   [PR0101] Isopentenyl_diphosphate + [PR010301] trans_trans-Farnesyl_diphosphate ⇌ Diphosphate, Pyrophosphate + Geranylgeranyl_diphosphate  (chloroplast)
   Genes: LOC110895497 or lcl_NC_035442.2_prot_XP_021989382.1_2908 or lcl_NC_035442.2_prot_XP_021989383.1_2909 or lcl_NC_035444.2_prot_XP_021998171.1_2312

10. geranylgeranyl-diphosphate:isopentenyl-diphosphate transferase (adding 2 isopentenyl units), EC 2.5.1.82
   3 H+, proton + 2 [PR0101] Isopentenyl_diphosphate + Geranylgeranyl_diphosphate → 2 Diphosphate, Pyrophosphate + all-trans-Hexaprenyl diphosphate  (chloroplast)
   Genes: GRMZM2G112728_T05.CDS or GRMZM2G163809_T05.CDS or GRMZM2G112728_T03.CDS or GRMZM2G115077_T01.CDS or GRMZM2G112728_T01.CDS or GRMZM2G163809_T03.CDS or GRMZM2G163809_T06.CDS or GRMZM2G112728_T06.CDS or GRMZM2G112728_T04.CDS or GRMZM2G163809_T04.CDS or GRMZM2G112728_T02.CDS or GRMZM2G163809_T01.CDS or GRMZM2G163809_T02.CDS
   Note: Evidence and GPR from Uniprot or BRENDA

11. CDP-ME_kinase, EC 2.7.1.148
   Adenosine 5-triphosphate + 4-Cytidine_5-diphospho-2-C-methyl-D-erythritol → Adenosine 5-diphosphate + H+, proton + 2-Phospho-4-cytidine_5-diphospho-2-C-methyl-D-erythritol  (chloroplast)
   Genes: LOC110868104 or LOC110908424

12. dimethylallyl diphosphate:ferredoxin oxidoreductase, EC 1.17.7.4
   2 H+, proton + 2 Reduced ferredoxin + [PR0101] 1-Hydroxy-2-methyl-2-butenyl_4-diphosphate → H2O, water + 2 Oxidized ferredoxin + Dimethylallyl_diphosphate  (chloroplast)
   Genes: LOC110872284 or LOC110904982 or LOC110916217 or LOC110916573

13. dimethylallyl-diphosphate diphosphate-lyase (isoprene-forming), EC 4.2.3.27
   Dimethylallyl_diphosphate → Diphosphate, Pyrophosphate + Isoprene  (chloroplast)
   Note: Evidence and GPR from Uniprot or BRENDA

14. 1-deoxy-D-xylulose-5-phosphate_synthase, EC 2.2.1.7
   Pyruvate + H+, proton + Glyceraldehyde 3-phosphate → CO2, carbon dioxide + 1-Deoxy-D-xylulose_5-phosphate  (chloroplast)
   Genes: LOC110915577 or LOC110916735 or LOC110929958 or lcl_NC_035435.2_prot_XP_022028849.1_3296

15. (E)-4-hydroxy-3-methylbut-2-enyl-diphosphate synthase, EC 1.17.7.1
   H+, proton + 2 Reduced ferredoxin + 2-C-Methyl-D-erythritol 2 4-cyclodiphosphate → H2O, water + 2 Oxidized ferredoxin + [PR0101] 1-Hydroxy-2-methyl-2-butenyl_4-diphosphate  (chloroplast)
   Genes: lcl_NC_035439.2_prot_XP_021973422.1_2525 or lcl_NC_035439.2_prot_XP_035831158.1_2526 or lcl_NC_035446.2_prot_XP_022005842.1_3279

16. geranyl-diphosphate:isopentenyl-diphosphate transtransferase (adding 7 isopentenyl units), EC 2.5.1.84
   3 H+, proton + 7 [PR0101] Isopentenyl_diphosphate + Geranyl_diphosphate → 7 Diphosphate, Pyrophosphate + all-trans-Nonaprenyl diphosphate  (chloroplast)
   Genes: lcl_NC_035444.2_prot_XP_021998171.1_2312
   Note: Imported from aragem model, gpr from Uniprot

17. (2E,6E)-farnesyl-diphosphate:isopentenyl-diphosphate farnesyltranstransferase (adding 3 isopentenyl units), EC 2.5.1.83
   3 H+, proton + 3 [PR0101] Isopentenyl_diphosphate + [PR010301] trans_trans-Farnesyl_diphosphate → 3 Diphosphate, Pyrophosphate + all-trans-Hexaprenyl diphosphate  (chloroplast)
   Genes: lcl_NC_035442.2_prot_XP_021989382.1_2908 or lcl_NC_035442.2_prot_XP_021989383.1_2909 or lcl_NC_035444.2_prot_XP_021998171.1_2312
   Note: Evidence and GPR from Uniprot or BRENDA

18. (2E,6E)-farnesyl-diphosphate:isopentenyl-diphosphate farnesyltranstransferase (adding 4 isopentenyl units), EC 2.5.1.30
   3 H+, proton + 4 [PR0101] Isopentenyl_diphosphate + [PR010301] trans_trans-Farnesyl_diphosphate → 4 Diphosphate, Pyrophosphate + all-trans-Heptaprenyl diphosphate  (chloroplast)
   Genes: lcl_NC_035442.2_prot_XP_021989382.1_2908 or lcl_NC_035442.2_prot_XP_021989383.1_2909 or lcl_NC_035444.2_prot_XP_021998171.1_2312
   Note: Evidence and GPR from Uniprot or BRENDA

19. (2E,6E)-farnesyl-diphosphate:isopentenyl-diphosphate farnesyltranstransferase (adding 5 isopentenyl units), EC 2.5.1.90
   3 H+, proton + 5 [PR0101] Isopentenyl_diphosphate + [PR010301] trans_trans-Farnesyl_diphosphate → 5 Diphosphate, Pyrophosphate + all-trans-Octaprenyl diphosphate  (chloroplast)
   Genes: GRMZM2G112728_T05.CDS or GRMZM2G163809_T05.CDS or GRMZM2G112728_T03.CDS or GRMZM2G115077_T01.CDS or GRMZM2G112728_T01.CDS or GRMZM2G163809_T03.CDS or GRMZM2G163809_T06.CDS or GRMZM2G112728_T06.CDS or GRMZM2G112728_T04.CDS or GRMZM2G163809_T04.CDS or GRMZM2G112728_T02.CDS or GRMZM2G163809_T01.CDS or GRMZM2G163809_T02.CDS
   Note: Evidence and GPR from Uniprot or BRENDA

20. 2-Phospho-4-(cytidine 5'-diphospho)-2-C-methyl-D-erythritol CMP-lyase (cyclizing), EC 4.6.1.12
   2-Phospho-4-cytidine_5-diphospho-2-C-methyl-D-erythritol → Cytidine 5-monophosphate + 2-C-Methyl-D-erythritol 2 4-cyclodiphosphate  (chloroplast)
   Genes: LOC110930441 or lcl_NC_035435.2_prot_XP_022029436.1_4019

21. (2E,6E)-farnesyl diphosphate synthase, EC 2.5.1.10
   [PR0101] Isopentenyl_diphosphate + Geranyl_diphosphate → Diphosphate, Pyrophosphate + [PR010301] trans_trans-Farnesyl_diphosphate  (chloroplast)

22. (2E,6E)-farnesol:NAD+ 1-oxidoreductase, EC 1.1.1.354
   NAD+ + (2E,6E)-Farnesol → NADH + H+, proton + 2-trans,6-trans-Farnesal  (chloroplast)
   Genes: GRMZM5G836994_T01.CDS
   Note: Evidence and GPR from Uniprot or BRENDA

Subsystem: terpenoid backbone biosynthesis